pfal_Schizont (Chenmengpin/computational-biology): Oxidative Phosphorylation
Organism: Plasmodium falciparum 3D7
6 reactions and 8 genes.

1. ubiquinol-8 cytochrome c reductase, Complex III (CYOR-u8m)
   2 Ferricytochromec [mitochondria] + 2 H+ [mitochondria] + Ubiquinol-8 [mitochondria] → 4 H+ [cytosol] + 2 FerrocytochromeC [mitochondria] + Ubiquinone-8 [mitochondria]
   Genes: QCR2 [PF3D7_0523100] and QCR6 [PF3D7_1426900] and QCR1 [PF3D7_0933600] and QCR7 [PF3D7_1012300] and CYT1 [PF3D7_1462700] and PF3D7_1439400

2. Malate dehydrogenase (ubiquinone 8 as acceptor) (MDH6)
   L-Malate + Ubiquinone-8 ⇌ Oxaloacetate + Ubiquinol-8  (mitochondria)
   Genes: MQO [PF3D7_0616800]

3. Malate dehydrogenase (menaquinone 4 as acceptor) (MDH7m)
   L-Malate + Menaquinone4 ⇌ Menaquinol4 + Oxaloacetate  (mitochondria)
   Genes: MQO [PF3D7_0616800]

4. ubiquinol-8 cytochrome c reductase, Complex III (CYOR-mqn4m)
   2 Ferricytochromec [mitochondria] + 2 H+ [mitochondria] + Menaquinol4 [mitochondria] → 4 H+ [cytosol] + 2 FerrocytochromeC [mitochondria] + Menaquinone4 [mitochondria]
   Genes: QCR2 [PF3D7_0523100] and QCR6 [PF3D7_1426900] and QCR1 [PF3D7_0933600] and QCR7 [PF3D7_1012300] and CYT1 [PF3D7_1462700] and PF3D7_1439400

5. NADH dehydrogenase, mitochondrial (NADH2-mq4m)
   H+ + Menaquinone4 + Nicotinamideadeninedinucleotide-reduced → Menaquinol4 + Nicotinamideadeninedinucleotide  (mitochondria)
   Genes: NDH2 [PF3D7_0915000]

6. NADH dehydrogenase, mitochondrial (NADH2-u8m)
   H+ + Nicotinamideadeninedinucleotide-reduced + Ubiquinone-8 → Nicotinamideadeninedinucleotide + Ubiquinol-8  (mitochondria)
   Genes: NDH2 [PF3D7_0915000]